AGORA2 Clostridium bifermentans ATCC 19299: Fructose and mannose metabolism
Organism: Clostridium bifermentans ATCC 19299
14 reactions and 16 genes.

1. D-Fructose 1-Phosphate D-Glyceraldehyde-3-Phosphate-Lyase, EC 4.1.2.13
   D-Fructose 1-phosphate ⇌ Dihydroxyacetone phosphate + D-Glyceraldehyde  (cytosol)
   Genes: g.208271.CDS.413

2. Triokinase, EC 2.7.1.28
   ATP + D-Glyceraldehyde → ADP + Glyceraldehyde 3-phosphate + H+  (cytosol)
   Genes: g.208271.CDS.2897 or g.208271.CDS.2286

3. Fucokinase, EC 2.7.1.52
   ATP + L-fucose → ADP + L-Fucose 1-phosphate + H+  (cytosol)
   Genes: g.208271.CDS.994

4. Hexokinase (D-Mannose:ATP), EC 2.7.1.1, 2.7.1.7
   ATP + D-Mannose → ADP + H+ + D-Mannose 6-phosphate  (cytosol)

5. Mannose-6-Phosphate Isomerase, EC 5.3.1.8
   D-Mannose 6-phosphate ⇌ D-Fructose 6-phosphate  (cytosol)
   Genes: g.208271.CDS.198 or g.208271.CDS.2987

6. mannitol-1-phosphate 5-dehydrogenase, EC 1.1.1.17
   D-Mannitol 1-phosphate + NAD+ ⇌ D-Fructose 6-phosphate + H+ + NADH  (cytosol)

7. UTP:D-Fructose-6-Phosphate 1-Phosphotransferase
   D-Fructose 6-phosphate + UTP → D-Fructose 1,6-bisphosphate + H+ + UDP  (cytosol)
   Genes: g.208271.CDS.852 or g.208271.CDS.248

8. Phosphomannomutase, EC 5.4.2.8
   D-Mannose 1-phosphate ⇌ D-Mannose 6-phosphate  (cytosol)
   Genes: g.208271.CDS.1132 or g.208271.CDS.2554

9. Mannose-1-Phosphate Guanylyltransferase (GDP), EC 2.7.7.22
   GDP + H+ + D-Mannose 1-phosphate → GDP-alpha-D-mannose(2-) + phosphate  (cytosol)
   Genes: g.208271.CDS.1201 or g.208271.CDS.1201

10. GDP-D-Mannose Dehydratase, EC 4.2.1.47
   GDP-alpha-D-mannose(2-) → GDP-4-dehydro-6-deoxy-alpha-D-mannose(2-) + H2O  (cytosol)
   Genes: g.208271.CDS.1455

11. GDP-L-Fucose Synthase, EC 1.1.1.271
   GDP-4-dehydro-6-deoxy-alpha-D-mannose(2-) + H+ + NADPH → GDP-L-fucose(2-) + NADP+  (cytosol)
   Genes: g.208271.CDS.1689

12. D-Sorbitol Dehydrogenase (D-Fructose Producing), EC 1.1.1.14, 1.1.1.15
   NAD+ + D-glucitol → D-Fructose + H+ + NADH  (cytosol)
   Genes: g.208271.CDS.3474

13. Hexokinase (D-Fructose:ATP), EC 2.7.1.1, 2.7.1.4
   ATP + D-Fructose → ADP + D-Fructose 6-phosphate + H+  (cytosol)
   Genes: g.208271.CDS.3335

14. xylose isomerase, EC 5.3.1.5
   D-glucose ⇌ D-Fructose  (cytosol)
   Genes: g.208271.CDS.2351